Cardiolipin Biosynthesis CL(16:0/20:0/23:0/i-24:0) (SMP0206945)

Organism: Homo sapiens
Category: Metabolic

Summary
Cardiolipin (CL) is an important component of the inner mitochondrial membrane where it constitutes about 20% of the total lipid composition. It is essential for the optimal function of numerous enzymes that are involved in mitochondrial energy metabolism (Wikipedia). Cardiolipin biosynthesis occurs mainly in the mitochondria, but there also exists an alternative synthesis route for CDP-diacylglycerol that takes place in the endoplasmic reticulum. This second route may supplement this pathway. All membrane-localized enzymes are coloured dark green in the image. First, dihydroxyacetone phosphate (or glycerone phosphate) from glycolysis is used by the cytosolic enzyme glycerol-3-phosphate dehydrogenase [NAD(+)] to synthesize sn-glycerol 3-phosphate. Second, the mitochondrial outer membrane enzyme glycerol-3-phosphate acyltransferase esterifies an acyl-group to the sn-1 position of sn-glycerol 3-phosphate to form 1-acyl-sn-glycerol 3-phosphate (lysophosphatidic acid or LPA). Third, the enzyme 1-acyl-sn-glycerol-3-phosphate acyltransferase converts LPA into phosphatidic acid (PA or 1,2-diacyl-sn-glycerol 3-phosphate) by esterifying an acyl-group to the sn-2 position of the glycerol backbone. PA is then transferred to the inner mitochondrial membrane to continue cardiolipin synthesis. Fourth, magnesium-dependent phosphatidate cytidylyltransferase catalyzes the conversion of PA into CDP-diacylglycerol. Fifth, CDP-diacylglycerol--glycerol-3-phosphate 3-phosphatidyltransferase synthesizes phosphatidylglycerophosphate (PGP). Sixth, phosphatidylglycerophosphatase and protein-tyrosine phosphatase dephosphorylates PGP to form phosphatidylglycerol (PG). Last, cardiolipin synthase catalyzes the synthesis of cardiolipin by transferring a phosphatidyl group from a second CDP-diacylglycerol to PG. It requires a divalent metal cation cofactor.

References
PMID 16678169, PMID 21173190, PMID 22409430, PMID 18238778, PMID 24549054, PMID 7772607, PMID 14702039, PMID 17974005